A KEGG organism pathway
Organism: Elizabethkingia anophelis FMS-007 (Prokaryotes > Bacteria > Bacteroidota > Elizabethkingia)
Genes are placed on KEGG's reference pathway by orthology. The organism may not use every step.

## Reaction sequence 1
1) beta-D-Glucose 6-phosphate => D-Glucono-1,5-lactone 6-phosphate. beta-D-Glucose 6-phosphate + NADP+ <=> D-Glucono-1,5-lactone 6-phosphate + NADPH + H+ (R02736, EC 1.1.1.363, 1.1.1.49). Catalysed by glucose-6-phosphate 1-dehydrogenase: M876_10470. Alternatively: beta-D-Glucose 6-phosphate + NAD+ <=> D-Glucono-1,5-lactone 6-phosphate + NADH + H+ (R10907, EC 1.1.1.363). Catalysed by glucose-6-phosphate 1-dehydrogenase: M876_10470.
2) D-Glucono-1,5-lactone 6-phosphate => 6-Phospho-D-gluconate. D-Glucono-1,5-lactone 6-phosphate + H2O <=> 6-Phospho-D-gluconate (R02035, EC 3.1.1.31). Catalysed by 6-phosphogluconolactonase: M876_10475; 6-phosphogluconolactonase: M876_03350, M876_10220.
3) 6-Phospho-D-gluconate => D-Ribulose 5-phosphate. 6-Phospho-D-gluconate + NADP+ <=> D-Ribulose 5-phosphate + CO2 + NADPH + H+ (R01528, EC 1.1.1.44). Catalysed by 6-phosphogluconate dehydrogenase: M876_10465. Alternatively: 6-Phospho-D-gluconate + NAD+ <=> D-Ribulose 5-phosphate + CO2 + NADH + H+ (R10221, EC 1.1.1.343). Catalysed by 6-phosphogluconate dehydrogenase: M876_10465.
4) D-Ribulose 5-phosphate <=> D-Xylulose 5-phosphate (R01529, EC 5.1.3.1). Catalysed by ribulose-phosphate 3-epimerase: M876_08385.
5) From the product of step 3: D-Ribulose 5-phosphate <=> D-Ribose 5-phosphate. D-Ribose 5-phosphate <=> D-Ribulose 5-phosphate (R01056, EC 5.3.1.6). Catalysed by ribose 5-phosphate isomerase B: M876_17205.
6) D-Ribose 5-phosphate + D-Xylulose 5-phosphate <=> Sedoheptulose 7-phosphate + D-Glyceraldehyde 3-phosphate. Sedoheptulose 7-phosphate + D-Glyceraldehyde 3-phosphate <=> D-Ribose 5-phosphate + D-Xylulose 5-phosphate (R01641, EC 2.2.1.1). Catalysed by transketolase: M876_13155, M876_13160.
7) Sedoheptulose 7-phosphate + D-Glyceraldehyde 3-phosphate <=> D-Erythrose 4-phosphate + D-Fructose 6-phosphate (R08575, EC 2.2.1.2). Catalysed by transaldolase: M876_08050.
8) D-Erythrose 4-phosphate + D-Xylulose 5-phosphate <=> D-Fructose 6-phosphate + D-Glyceraldehyde 3-phosphate. D-Fructose 6-phosphate + D-Glyceraldehyde 3-phosphate <=> D-Erythrose 4-phosphate + D-Xylulose 5-phosphate (R01067, EC 2.2.1.1). Catalysed by transketolase: M876_13155, M876_13160.
9) D-Fructose 6-phosphate <=> alpha-D-Glucose 6-phosphate. alpha-D-Glucose 6-phosphate <=> D-Fructose 6-phosphate (R13199, EC 5.3.1.9). Catalysed by glucose-6-phosphate isomerase: pgi (M876_16300).
10) alpha-D-Glucose 6-phosphate <=> beta-D-Glucose 6-phosphate (R02739, EC 5.3.1.9). Catalysed by glucose-6-phosphate isomerase: pgi.

## Reaction sequence 2
1) alpha-D-Glucose => alpha-D-Glucose 6-phosphate. ATP + alpha-D-Glucose <=> ADP + alpha-D-Glucose 6-phosphate (R01786, EC 2.7.1.2). Catalysed by glucokinase: M876_11315; glucokinase: M876_15660.
2) alpha-D-Glucose 6-phosphate <=> D-Fructose 6-phosphate. Reaction R13199 (pgi), as in step 9 of reaction sequence 1.
3) D-Fructose 6-phosphate => D-Fructose 1,6-bisphosphate. ATP + D-Fructose 6-phosphate <=> ADP + D-Fructose 1,6-bisphosphate (R00756, EC 2.7.1.11). Catalysed by 6-phosphofructokinase 1: M876_01910.
4) D-Fructose 1,6-bisphosphate <=> Glycerone phosphate + D-Glyceraldehyde 3-phosphate (R01068, EC 4.1.2.13). Catalysed by fructose-bisphosphate aldolase, class II: M876_16650.
5) Glycerone phosphate <=> D-Glyceraldehyde 3-phosphate. D-Glyceraldehyde 3-phosphate <=> Glycerone phosphate (R01015, EC 5.3.1.1). Catalysed by triosephosphate isomerase (TIM): tpiA (M876_04130).
6) D-Glyceraldehyde 3-phosphate <=> 3-Phospho-D-glyceroyl phosphate. D-Glyceraldehyde 3-phosphate + Orthophosphate + NAD+ <=> 3-Phospho-D-glyceroyl phosphate + NADH + H+ (R01061, EC 1.2.1.12). Catalysed by glyceraldehyde 3-phosphate dehydrogenase (phosphorylating): M876_01905.
7) 3-Phospho-D-glyceroyl phosphate <=> 3-Phospho-D-glycerate. ATP + 3-Phospho-D-glycerate <=> ADP + 3-Phospho-D-glyceroyl phosphate (R01512, EC 2.7.2.3). Catalysed by phosphoglycerate kinase: M876_17210.
8) 3-Phospho-D-glycerate <=> 2-Phospho-D-glycerate. 2-Phospho-D-glycerate <=> 3-Phospho-D-glycerate (R01518, EC 5.4.2.12). Catalysed by 2,3-bisphosphoglycerate-independent phosphoglycerate mutase: M876_08935.
9) 2-Phospho-D-glycerate <=> Phosphoenolpyruvate. 2-Phospho-D-glycerate <=> Phosphoenolpyruvate + H2O (R00658, EC 4.2.1.11). Catalysed by enolase 1/2/3: M876_15265.
10) Phosphoenolpyruvate => Pyruvate. ATP + Pyruvate <=> ADP + Phosphoenolpyruvate (R00200, EC 2.7.1.40). Catalysed by pyruvate kinase: M876_00625.

## Reaction sequence 3
1) Acetyl-CoA + Oxaloacetate <=> Citrate. Citrate + CoA <=> Acetyl-CoA + H2O + Oxaloacetate (R00351, EC 2.3.3.1). Catalysed by citrate synthase: gltA (M876_15260).
2) Citrate => Isocitrate. Citrate <=> cis-Aconitate + H2O (R01325, EC 4.2.1.3). Catalysed by aconitate hydratase: M876_06260, M876_16095. Then: Isocitrate <=> cis-Aconitate + H2O (R01900, EC 4.2.1.3). Catalysed by aconitate hydratase: M876_06260, M876_16095. Alternatively: Citrate <=> Isocitrate (R01324, EC 4.2.1.3). Catalysed by aconitate hydratase: M876_06260, M876_16095.
3) Isocitrate => 2-Oxoglutarate. Isocitrate + NADP+ <=> Oxalosuccinate + NADPH + H+ (R01899, EC 1.1.1.42). Catalysed by isocitrate dehydrogenase: M876_10345. Then: Oxalosuccinate <=> 2-Oxoglutarate + CO2 (R00268, EC 1.1.1.42). Catalysed by isocitrate dehydrogenase: M876_10345. Alternatively: Isocitrate + NADP+ <=> 2-Oxoglutarate + CO2 + NADPH + H+ (R00267, EC 1.1.1.42). Catalysed by isocitrate dehydrogenase: M876_10345.
4) 2-Oxoglutarate + Enzyme N6-(lipoyl)lysine => [Dihydrolipoyllysine-residue succinyltransferase] S-succinyldihydrolipoyllysine. 2-Oxoglutarate + Thiamin diphosphate <=> 3-Carboxy-1-hydroxypropyl-ThPP + CO2 (R00621, EC 1.2.4.2). Catalysed by 2-oxoglutarate dehydrogenase E1 component: M876_06860. Then: 3-Carboxy-1-hydroxypropyl-ThPP + Enzyme N6-(lipoyl)lysine <=> [Dihydrolipoyllysine-residue succinyltransferase] S-succinyldihydrolipoyllysine + Thiamin diphosphate (R03316, EC 1.2.4.2). Catalysed by 2-oxoglutarate dehydrogenase E1 component: M876_06860. Alternatively: 2-Oxoglutarate + Enzyme N6-(lipoyl)lysine <=> [Dihydrolipoyllysine-residue succinyltransferase] S-succinyldihydrolipoyllysine + CO2 (R01700, EC 1.2.4.2). Catalysed by 2-oxoglutarate dehydrogenase E1 component: M876_06860.
5) [Dihydrolipoyllysine-residue succinyltransferase] S-succinyldihydrolipoyllysine => Succinyl-CoA + Enzyme N6-(dihydrolipoyl)lysine. Succinyl-CoA + Enzyme N6-(dihydrolipoyl)lysine <=> CoA + [Dihydrolipoyllysine-residue succinyltransferase] S-succinyldihydrolipoyllysine (R02570, EC 2.3.1.61). Catalysed by 2-oxoglutarate dehydrogenase E2 component (dihydrolipoamide succinyltransferase): M876_06865, M876_09320.
6) Enzyme N6-(dihydrolipoyl)lysine => Enzyme N6-(lipoyl)lysine. Enzyme N6-(dihydrolipoyl)lysine + NAD+ <=> Enzyme N6-(lipoyl)lysine + NADH + H+ (R07618, EC 1.8.1.4). Catalysed by dihydrolipoyl dehydrogenase: M876_02805, M876_09045, M876_09745.
7) Succinyl-CoA <=> Succinate. ATP + Succinate + CoA <=> ADP + Orthophosphate + Succinyl-CoA (R00405, EC 6.2.1.5). Catalysed by succinyl-CoA synthetase alpha subunit: M876_11215; succinyl-CoA synthetase beta subunit: sucC (M876_01710).
8) Succinate <=> Fumarate. Quinone + Succinate <=> Hydroquinone + Fumarate (R02164, EC 1.3.5.1). Catalysed by succinate dehydrogenase flavoprotein subunit: sdhA (M876_00555), sdhA (M876_02710); succinate dehydrogenase iron-sulfur subunit: M876_00560, M876_02715; succinate dehydrogenase cytochrome b subunit: M876_00550, M876_02705.
9) Fumarate <=> (S)-Malate. (S)-Malate <=> Fumarate + H2O (R01082, EC 4.2.1.2). Catalysed by fumarate hydratase, class I: M876_16395; fumarate hydratase, class II: M876_16410.
10) (S)-Malate => Oxaloacetate. (S)-Malate + NAD+ <=> Oxaloacetate + NADH + H+ (R00342, EC 1.1.1.37). Catalysed by malate dehydrogenase: M876_02175. Alternatively: (S)-Malate + Quinone <=> Oxaloacetate + Hydroquinone (R00361, EC 1.1.5.4). Catalysed by malate dehydrogenase (quinone): M876_04155.

## Reaction sequence 4
1) Acetyl-CoA + Oxaloacetate <=> Citrate. Reaction R00351 (gltA), as in step 1 of reaction sequence 3.
2) Citrate => cis-Aconitate. Reaction R01325 (M876_06260, M876_16095), as in step 2 of reaction sequence 3.
3) cis-Aconitate => Isocitrate. Reaction R01900 (M876_06260, M876_16095), as in step 2 of reaction sequence 3.
4) Isocitrate => Glyoxylate. Isocitrate <=> Succinate + Glyoxylate (R00479, EC 4.1.3.1). Catalysed by isocitrate/methylisocitrate lyase: M876_01875.
5) Acetyl-CoA + Glyoxylate <=> (S)-Malate. (S)-Malate + CoA <=> Acetyl-CoA + H2O + Glyoxylate (R00472, EC 2.3.3.9). Catalysed by malate synthase: M876_01870.
6) (S)-Malate <=> Oxaloacetate. Reaction R00342 (M876_02175), as in step 10 of reaction sequence 3.

## Reaction sequence 5
1) Glycine + Lipoylprotein <=> [Protein]-S8-aminomethyldihydrolipoyllysine + CO2 (R03425, EC 1.4.4.2). Catalysed by glycine cleavage system P protein (glycine dehydrogenase): M876_10005.
2) [Protein]-S8-aminomethyldihydrolipoyllysine + Tetrahydrofolate <=> Dihydrolipoylprotein + 5,10-Methylenetetrahydrofolate + Ammonia (R04125, EC 2.1.2.10). Catalysed by glycine cleavage system T protein (aminomethyltransferase): M876_07310.
3) Dihydrolipoylprotein => Lipoylprotein. Dihydrolipoylprotein + NAD+ <=> Lipoylprotein + NADH + H+ (R03815, EC 1.8.1.4). Catalysed by dihydrolipoyl dehydrogenase: M876_02805, M876_09045, M876_09745.
4) From the substrate of step 2: Glycine + Tetrahydrofolate => Ammonia + 5,10-Methylenetetrahydrofolate. Glycine + Tetrahydrofolate + NAD+ <=> 5,10-Methylenetetrahydrofolate + Ammonia + CO2 + NADH + H+ (R01221, EC 1.4.1.27). Catalysed by glycine cleavage system P protein (glycine dehydrogenase): M876_10005; dihydrolipoyl dehydrogenase: M876_02805, M876_09045, M876_09745; glycine cleavage system T protein (aminomethyltransferase): M876_07310; glycine cleavage system H protein: M876_14260.

## Reaction sequence 6
1) L-Serine => O-Acetyl-L-serine. L-Serine + Acetyl-CoA <=> O-Acetyl-L-serine + CoA (R00586, EC 2.3.1.30). Catalysed by serine O-acetyltransferase: M876_13455, M876_13815.
2) O-Acetyl-L-serine + Hydrogen sulfide => L-Cysteine. O-Acetyl-L-serine + Hydrogen sulfide <=> L-Cysteine + Acetate (R00897, EC 2.5.1.47). Catalysed by cysteine synthase: M876_13450.

## Reaction sequence 7 (genes listed for only part of it)
1) CO2 + D-Ribulose 1,5-bisphosphate => 3-Phospho-D-glycerate. Reaction R00024. No gene is listed for this step.
2) 3-Phospho-D-glycerate <=> 3-Phospho-D-glyceroyl phosphate. Reaction R01512 (M876_17210), as in step 7 of reaction sequence 2.
3) 3-Phospho-D-glyceroyl phosphate <=> D-Glyceraldehyde 3-phosphate. Reaction R01061 (M876_01905), as in step 6 of reaction sequence 2.
4) D-Glyceraldehyde 3-phosphate <=> Glycerone phosphate. Reaction R01015 (tpiA), as in step 5 of reaction sequence 2.
5) D-Glyceraldehyde 3-phosphate + Glycerone phosphate <=> D-Fructose 1,6-bisphosphate. Reaction R01068 (M876_16650), as in step 4 of reaction sequence 2.
6) D-Fructose 1,6-bisphosphate => D-Fructose 6-phosphate. D-Fructose 1,6-bisphosphate + H2O <=> D-Fructose 6-phosphate + Orthophosphate (R00762, EC 3.1.3.11). Catalysed by fructose-1,6-bisphosphatase I: M876_12705.
7) D-Fructose 6-phosphate + D-Glyceraldehyde 3-phosphate <=> D-Erythrose 4-phosphate + D-Xylulose 5-phosphate. Reaction R01067 (M876_13155, M876_13160), as in step 8 of reaction sequence 1.
8) D-Erythrose 4-phosphate + Glycerone phosphate => Sedoheptulose 1,7-bisphosphate. Sedoheptulose 1,7-bisphosphate <=> Glycerone phosphate + D-Erythrose 4-phosphate (R01829, EC 4.1.2.13). Catalysed by fructose-bisphosphate aldolase, class II: M876_16650.
9) From the product of step 7: D-Erythrose 4-phosphate + D-Fructose 6-phosphate <=> Sedoheptulose 7-phosphate + D-Glyceraldehyde 3-phosphate. Reaction R08575 (M876_08050), as in step 7 of reaction sequence 1.
10) From the product of step 8: Sedoheptulose 1,7-bisphosphate => Sedoheptulose 7-phosphate. Reaction R01845. No gene is listed for this step.
11) Sedoheptulose 7-phosphate + D-Glyceraldehyde 3-phosphate <=> D-Ribose 5-phosphate + D-Xylulose 5-phosphate. Reaction R01641 (M876_13155, M876_13160), as in step 6 of reaction sequence 1.
12) D-Ribose 5-phosphate <=> D-Ribulose 5-phosphate. Reaction R01056 (M876_17205), as in step 5 of reaction sequence 1.
13) From the product of step 11: D-Xylulose 5-phosphate <=> D-Ribulose 5-phosphate. Reaction R01529 (M876_08385), as in step 4 of reaction sequence 1.
14) D-Ribulose 5-phosphate => D-Ribulose 1,5-bisphosphate. Reaction R01523. No gene is listed for this step.

## Reaction sequence 8 (genes listed for only part of it)
1) D-Gluconic acid => 2-Dehydro-3-deoxy-D-gluconate. Reaction R01538. No gene is listed for this step.
2) 2-Dehydro-3-deoxy-D-gluconate => 2-Dehydro-3-deoxy-6-phospho-D-gluconate. ATP + 2-Dehydro-3-deoxy-D-gluconate <=> ADP + 2-Dehydro-3-deoxy-6-phospho-D-gluconate (R01541, EC 2.7.1.45). Catalysed by 2-dehydro-3-deoxygluconokinase: M876_00010, M876_03235.
3) 2-Dehydro-3-deoxy-6-phospho-D-gluconate <=> D-Glyceraldehyde 3-phosphate + Pyruvate (R05605, EC 4.1.2.14). Catalysed by 2-dehydro-3-deoxyphosphogluconate aldolase / (4S)-4-hydroxy-2-oxoglutarate aldolase: M876_00005, M876_03240.
4) D-Glyceraldehyde 3-phosphate <=> 3-Phospho-D-glyceroyl phosphate. Reaction R01061 (M876_01905), as in step 6 of reaction sequence 2.
5) 3-Phospho-D-glyceroyl phosphate <=> 3-Phospho-D-glycerate. Reaction R01512 (M876_17210), as in step 7 of reaction sequence 2.

## Reaction sequence 9 (genes listed for only part of it)
1) 3-Phospho-D-glycerate => 3-Phosphonooxypyruvate. 3-Phospho-D-glycerate + NAD+ <=> 3-Phosphonooxypyruvate + NADH + H+ (R01513, EC 1.1.1.95). Catalysed by D-3-phosphoglycerate dehydrogenase / 2-oxoglutarate reductase: M876_07340, M876_09020, M876_16060.
2) 3-Phosphonooxypyruvate => O-Phospho-L-serine. O-Phospho-L-serine + 2-Oxoglutarate <=> 3-Phosphonooxypyruvate + L-Glutamate (R04173, EC 2.6.1.52). Catalysed by phosphoserine aminotransferase: M876_09015.
3) O-Phospho-L-serine => L-Serine. Reaction R00582. No gene is listed for this step.

## Reaction sequence 10 (genes listed for only part of it)
1) Phosphoenolpyruvate => Oxaloacetate. Orthophosphate + Oxaloacetate <=> H2O + Phosphoenolpyruvate + CO2 (R00345, EC 4.1.1.31). Catalysed by phosphoenolpyruvate carboxylase: M876_07065.
2) Oxaloacetate <=> L-Aspartate. Reaction R00355. No gene is listed for this step.
3) L-Aspartate <=> Oxaloacetate. Reaction R00355. No gene is listed for this step.
4) Oxaloacetate => Phosphoenolpyruvate. ATP + Oxaloacetate <=> ADP + Phosphoenolpyruvate + CO2 (R00341, EC 4.1.1.49). Catalysed by phosphoenolpyruvate carboxykinase (ATP): M876_15695.

## Reaction sequence 11 (genes listed for only part of it)
1) Propanoyl-CoA => (S)-Methylmalonyl-CoA. Reaction R01859. No gene is listed for this step.
2) (S)-Methylmalonyl-CoA => (R)-Methylmalonyl-CoA. (R)-Methylmalonyl-CoA <=> (S)-Methylmalonyl-CoA (R02765, EC 5.1.99.1). Catalysed by methylmalonyl-CoA/ethylmalonyl-CoA epimerase: M876_12275.
3) (R)-Methylmalonyl-CoA <=> Succinyl-CoA (R00833, EC 5.4.99.2). Catalysed by methylmalonyl-CoA mutase: M876_08300, M876_16375.

## Further reactions
* Acetyl-CoA => Malonyl-CoA. ATP + Acetyl-CoA + HCO3- <=> ADP + Orthophosphate + Malonyl-CoA (R00742, EC 6.4.1.2). Catalysed by acetyl-CoA carboxylase, biotin carboxylase subunit: M876_00285; acetyl-CoA carboxylase carboxyl transferase subunit alpha: M876_00235; acetyl-CoA carboxylase carboxyl transferase subunit beta: M876_16655; acetyl-CoA carboxylase biotin carboxyl carrier protein: M876_00290.
* Crotonoyl-CoA <=> (S)-3-Hydroxybutanoyl-CoA. (S)-3-Hydroxybutanoyl-CoA <=> Crotonoyl-CoA + H2O (R03026, EC 4.2.1.150). Catalysed by short-chain-enoyl-CoA hydratase: M876_16020.
* (S)-3-Hydroxybutanoyl-CoA <=> Acetoacetyl-CoA. (S)-3-Hydroxybutanoyl-CoA + NAD+ <=> Acetoacetyl-CoA + NADH + H+ (R01975, EC 1.1.1.35). Catalysed by 3-hydroxyacyl-CoA dehydrogenase: M876_08245.
* Acetoacetyl-CoA <=> Acetyl-CoA. 2 Acetyl-CoA <=> CoA + Acetoacetyl-CoA (R00238, EC 2.3.1.9). Catalysed by acetyl-CoA C-acetyltransferase: M876_02800, M876_02815, M876_08365.
* (2S)-Ethylmalonyl-CoA <=> (2R)-Ethylmalonyl-CoA (R09979, EC 5.1.99.1). Catalysed by methylmalonyl-CoA/ethylmalonyl-CoA epimerase: M876_12275.
* Hydrogen peroxide => Oxygen. 2 Hydrogen peroxide <=> Oxygen + 2 H2O (R00009, EC 1.11.1.6). Catalysed by catalase: M876_16015.
* Glycine => L-Serine. 5,10-Methylenetetrahydrofolate + Glycine + H2O <=> Tetrahydrofolate + L-Serine (R00945, EC 2.1.2.1). Catalysed by glycine hydroxymethyltransferase: M876_13705.
* Coenzyme M 7-mercaptoheptanoylthreonine-phosphate heterodisulfide => Coenzyme B + Coenzyme M. Coenzyme M 7-mercaptoheptanoylthreonine-phosphate heterodisulfide + Dihydromethanophenazine <=> Coenzyme B + Coenzyme M + Methanophenazine (R04540, EC 1.8.98.1). Catalysed by heterodisulfide reductase subunit D: M876_16265.
* Acetate => Acetyl-CoA. ATP + Acetate + CoA <=> AMP + Diphosphate + Acetyl-CoA (R00235, EC 6.2.1.1). Catalysed by acetyl-CoA synthetase: M876_07385.
* 10-Formyltetrahydrofolate => 5,10-Methenyltetrahydrofolate. 5,10-Methenyltetrahydrofolate + H2O <=> 10-Formyltetrahydrofolate + H+ (R01655, EC 3.5.4.9). Catalysed by methylenetetrahydrofolate dehydrogenase (NADP+) / methenyltetrahydrofolate cyclohydrolase: M876_16305.
* 5,10-Methenyltetrahydrofolate => 5,10-Methylenetetrahydrofolate. 5,10-Methylenetetrahydrofolate + NADP+ <=> 5,10-Methenyltetrahydrofolate + NADPH (R01220, EC 1.5.1.5). Catalysed by methylenetetrahydrofolate dehydrogenase (NADP+) / methenyltetrahydrofolate cyclohydrolase: M876_16305.
* 5,10-Methylenetetrahydrofolate => 5-Methyltetrahydrofolate. 5-Methyltetrahydrofolate + NAD+ <=> 5,10-Methylenetetrahydrofolate + NADH + H+ (R07168, EC 1.5.1.54). Catalysed by methylenetetrahydrofolate reductase (NADH): M876_15060.
* (S)-Malate <=> Pyruvate + CO2. (S)-Malate + NADP+ <=> Pyruvate + CO2 + NADPH + H+ (R00216, EC 1.1.1.40). Catalysed by malate dehydrogenase (oxaloacetate-decarboxylating)(NADP+): M876_14275.
* D-Ribose 5-phosphate <=> 5-Phospho-alpha-D-ribose 1-diphosphate. ATP + D-Ribose 5-phosphate <=> AMP + 5-Phospho-alpha-D-ribose 1-diphosphate (R01049, EC 2.7.6.1). Catalysed by ribose-phosphate pyrophosphokinase: M876_16620.
* (Z)-But-2-ene-1,2,3-tricarboxylate <=> (2S,3R)-3-Hydroxybutane-1,2,3-tricarboxylate. (2S,3R)-3-Hydroxybutane-1,2,3-tricarboxylate <=> (Z)-But-2-ene-1,2,3-tricarboxylate + H2O (R04425, EC 4.2.1.99). Catalysed by aconitate hydratase A / 2-methylisocitrate dehydratase: M876_06260, M876_16095.
* Pyruvate => Acetyl-CoA. Pyruvate + CoA + NAD+ <=> Acetyl-CoA + CO2 + NADH + H+ (R00209, EC 1.2.1.104). Catalysed by pyruvate dehydrogenase E1 component subunit alpha: M876_07090; pyruvate dehydrogenase E1 component subunit beta: M876_01180; dihydrolipoyl dehydrogenase: M876_02805, M876_09045, M876_09745; pyruvate dehydrogenase E2 component (dihydrolipoyllysine-residue acetyltransferase): M876_07095.
* Crotonoyl-CoA => Butanoyl-CoA. Butanoyl-CoA + NAD+ <=> Crotonoyl-CoA + NADH + H+ (R01171, EC 1.3.1.44). Catalysed by enoyl-[acyl-carrier protein] reductase / trans-2-enoyl-CoA reductase (NAD+): M876_11965.
* (S)-3-Hydroxybutanoyl-CoA <=> Acetoacetyl-CoA. (S)-3-Hydroxybutanoyl-CoA + NADP+ <=> Acetoacetyl-CoA + NADPH + H+ (R01976, EC 1.1.1.157). Catalysed by 3-hydroxybutyryl-CoA dehydrogenase: M876_05150, M876_14430.
* 2-Oxoglutarate => Succinyl-CoA. 2-Oxoglutarate + CoA + NAD+ <=> Succinyl-CoA + CO2 + NADH + H+ (R08549, EC 1.2.1.105). Catalysed by 2-oxoglutarate dehydrogenase E1 component: M876_06860; dihydrolipoyl dehydrogenase: M876_02805, M876_09045, M876_09745; 2-oxoglutarate dehydrogenase E2 component (dihydrolipoamide succinyltransferase): M876_06865, M876_09320.
* alpha-D-Glucose 6-phosphate <=> beta-D-Fructose 6-phosphate (R02740, EC 5.3.1.9). Catalysed by glucose-6-phosphate isomerase: pgi.
* L-Serine => Ammonia + Pyruvate. L-Serine <=> Pyruvate + Ammonia (R00220, EC 4.3.1.17, 4.3.1.19). Catalysed by L-serine dehydratase: M876_11295; threonine dehydratase: M876_14230.
* Links beta-D-Glucose and D-Glucono-1,5-lactone. beta-D-Glucose + NAD+ <=> D-Glucono-1,5-lactone + NADH + H+ (R01520, EC 1.1.1.47). Catalysed by glucose 1-dehydrogenase: M876_15105.
* Links beta-D-Glucose and D-Glucono-1,5-lactone. beta-D-Glucose + NADP+ <=> D-Glucono-1,5-lactone + NADPH + H+ (R01521, EC 1.1.1.47). Catalysed by glucose 1-dehydrogenase: M876_15105.

This pathway is Carbon metabolism - Elizabethkingia anophelis FMS-007.
KEGG pathway emn01200
Class: Pathway map

Carbon metabolism is the most basic aspect of life. This map presents an overall view of central carbon metabolism, where the number of carbons is shown for each compound denoted by a circle, excluding a cofactor (CoA, CoM, THF, or THMPT) that is replaced by an asterisk. The map contains carbon utilization pathways of glycolysis (map00010), pentose phosphate pathway (map00030), and citrate cycle (map00020), and six known carbon fixation pathways (map00710 and map00720) as well as some pathways of methane metabolism (map00680). The six carbon fixation pathways are: (1) reductive pentose phosphate cycle (Calvin cycle) in plants and cyanobacteria that perform oxygenic photosynthesis, (2) reductive citrate cycle in photosynthetic green sulfur bacteria and some chemolithoautotrophs, (3) 3-hydroxypropionate bi-cycle in photosynthetic green nonsulfur bacteria, two variants of 4-hydroxybutyrate pathways in Crenarchaeota called (4) hydroxypropionate-hydroxybutyrate cycle and (5) dicarboxylate-hydroxybutyrate cycle, and (6) reductive acetyl-CoA pathway in methanogenic bacteria.

## Modules complete in this genome
* Cysteine biosynthesis, serine => cysteine (M00021)
* Citrate cycle, first carbon oxidation, oxaloacetate => 2-oxoglutarate (M00010)
* Citrate cycle, second carbon oxidation, 2-oxoglutarate => oxaloacetate (M00011)
* Glyoxylate cycle (M00012)
* Glycolysis, core module involving three-carbon compounds (M00002)
* Pentose phosphate pathway (Pentose phosphate cycle) (M00004)
* PRPP biosynthesis, ribose-5P => PRPP (M00005)
* Pentose phosphate pathway, oxidative phase, glucose-6P => ribulose-5P (M00006)
* Glycolysis (Embden-Meyerhof pathway), glucose => pyruvate (M00001)
* Pentose phosphate pathway, non-oxidative phase, fructose-6P => ribose-5P (M00007)
* Citrate cycle (TCA cycle, Krebs cycle) (M00009)
* Glycine cleavage system (M00621)
* CAM (Crassulacean acid metabolism), dark (M00168)
* Pyruvate oxidation, pyruvate => acetyl-CoA (M00307)
